36834.9 (emmamglass/ProbioticsAndWomensHealth): genome-scale metabolic model of Clostridium celatum
File 36834.9.sbml in the GitHub repository emmamglass/ProbioticsAndWomensHealth.

The model has 1066 reactions, 1106 metabolites and 1006 genes. Metabolites by compartment: cytosol 1055, extracellular 51.
The model file names no subsystems; reactions are grouped by the subsystem or pathway that their identifiers have in BiGG, VMH, KEGG or MetaCyc, so a group may be only a fragment of its pathway.

Subsystems (reactions, genes):
- Reactions with no subsystem: 102, 153
- Purine metabolism: 82, 105
- Pyrimidine metabolism: 74, 61
- Exchange and demand reactions: 52, 0
- Transport: 44, 0
- Fatty acid biosynthesis: 36, 19
- Porphyrin and chlorophyll metabolism: 28, 38
- Glycolysis / Gluconeogenesis: 26, 50
- Arginine and proline metabolism: 26, 33
- Galactose metabolism: 23, 31
- Cysteine and methionine metabolism: 23, 25
- Glycine, serine and threonine metabolism: 20, 29
- Amino sugar and nucleotide sugar metabolism: 19, 36
- Nicotinate and nicotinamide metabolism: 18, 27
- Alanine, aspartate and glutamate metabolism: 17, 37
- Valine, leucine and isoleucine biosynthesis: 17, 11
- One carbon pool by folate: 16, 13
- Pentose phosphate pathway: 16, 31
- Phenylalanine, tyrosine and tryptophan biosynthesis: 16, 20
- Pantothenate and CoA biosynthesis: 14, 13
- Fructose and mannose metabolism: 14, 21
- Ubiquinone and other terpenoid-quinone biosynthesis: 14, 14
- Folate biosynthesis: 13, 18
- Lysine biosynthesis: 13, 24
- Starch and sucrose metabolism: 13, 26
- Phenylalanine metabolism: 13, 22
- Histidine metabolism: 12, 15
- Terpenoid backbone biosynthesis: 12, 15
- Pyruvate metabolism: 11, 25
- Thiamine metabolism: 11, 14
- Glycerophospholipid metabolism: 11, 16
- Drug metabolism - other enzymes: 10, 16
- Pentose and glucuronate interconversions: 10, 11
- Riboflavin metabolism: 10, 16
- Methane metabolism: 10, 15
- Glutathione metabolism: 9, 11
- Glycerolipid metabolism: 9, 17
- Valine, leucine and isoleucine degradation: 9, 5
- Peptidoglycan biosynthesis: 8, 11
- Sulfur metabolism: 7, 8
- Vitamin B6 metabolism: 7, 6
- Selenocompound metabolism: 7, 18
- Tryptophan metabolism: 7, 5
- Streptomycin biosynthesis: 6, 16
- Citrate cycle (TCA cycle): 6, 7
- Glucosinolate biosynthesis: 6, 1
- Nitrogen metabolism: 6, 19
- Glyoxylate and dicarboxylate metabolism: 6, 13
- Sphingolipid metabolism: 5, 14
- Chloroalkane and chloroalkene degradation: 5, 7
- Fatty Acid Degradation: 5, 8
- Butanoate metabolism: 5, 5
- Propanoate metabolism: 5, 9
- Aminobenzoate degradation: 4, 6
- Phenylpropanoid biosynthesis: 4, 4
- D-Glutamine and D-glutamate metabolism: 4, 5
- Biotin metabolism: 4, 4
- Benzoate degradation: 3, 7
- D-Alanine metabolism: 3, 5
- beta-Alanine metabolism: 3, 3
- Cyanoamino acid metabolism: 3, 3
- Chlorocyclohexane and chlorobenzene degradation: 3, 3
- Taurine and hypotaurine metabolism: 3, 5
- Biosynthesis of type II polyketide products: 3, 2
- Ascorbate and aldarate metabolism: 3, 3
- molybdenum cofactor biosynthesis: 2, 9
- Naphthalene degradation: 2, 2
- Tyrosine metabolism: 2, 3
- Butirosin and neomycin biosynthesis: 2, 3
- D-Arginine and D-ornithine metabolism: 2, 1
- Lysine degradation: 2, 2
- Inositol phosphate metabolism: 2, 3
- Polyketide sugar unit biosynthesis: 2, 2
- Carbon fixation in photosynthetic organisms: 2, 6
- Fatty acid elongation: 2, 3
- Lipopolysaccharide biosynthesis: 2, 2
- Aminoacyl-tRNA biosynthesis: 2, 1
- Glycosphingolipid biosynthesis - ganglio series: 1, 11
- Biosynthesis of unsaturated fatty acids: 1, 6
- lactose degradation II: 1, 7
- Steroid hormone biosynthesis: 1, 2
- trehalose degradation I (low osmolarity): 1, 1
- glycerol degradation V: 1, 3
- superpathway of seleno-compound metabolism: 1, 3
- base-degraded thiamine salvage: 1, 1
- Biosynthesis of 12-, 14- and 16-membered macrolides: 1, 1
- cyanate degradation: 1, 3
- N-Glycan biosynthesis: 1, 4
- ribose phosphorylation: 1, 1
- fatty acid beta-oxidation II (peroxisome): 1, 2
- Biosynthesis of ansamycins: 1, 5
- Carbon fixation pathways in prokaryotes: 1, 1
- citrate lyase activation: 1, 1
- enterobacterial common antigen biosynthesis: 1, 2
- Steroid degradation: 1, 1
- Carotenoid biosynthesis: 1, 1
- acetyl-CoA fermentation to butanoate II: 1, 1
- Xylene degradation: 1, 1
- Metabolism of xenobiotics by cytochrome P450: 1, 1
- S-methyl-5'-thioadenosine degradation III: 1, 1
- Limonene and pinene degradation: 1, 1
- Flavone and flavonol biosynthesis: 1, 1
- Phosphonate and phosphinate metabolism: 1, 1
- Biosynthesis of siderophore group nonribosomal peptides: 1, 1
- Styrene degradation: 1, 1
- L-lysine biosynthesis I: 1, 0
- oleoresin monoterpene volatiles biosynthesis: 1, 0
- nitrate reduction I (denitrification): 1, 0
- iron reduction and absorption: 1, 0
- rubber biosynthesis: 1, 0
- poly(ribitol phosphate) wall teichoic acid biosynthesis I (B. subtilis): 1, 0
- Monoterpenoid biosynthesis: 1, 0
- L-methionine biosynthesis IV (archaea): 1, 0
- nitrogen fixation I (ferredoxin): 1, 0
- reductive TCA cycle I: 1, 0

Biomass reaction Biomass Reaction: 0.4 Protein biosynthesis + 0.15 RNA transcription + 0.05 DNA replication + 0.05 Lipid + 0.2 Cell Wall polymer + 0.2 Cofactor Pool + 20 H2O + 20 ATP => Biomass + 20 ADP + 20 Phosphate